A KEGG organism pathway
Organism: Listeria monocytogenes SLCC2372 (serotype 1/2c) (Prokaryotes > Bacteria > Bacilli > Listeria)
Projected from a reference pathway through KEGG orthologs, so not all of it need apply to this organism.

## Reaction sequence 1
1. D-Glucose 1-phosphate => dTDP-glucose. dTTP + D-Glucose 1-phosphate <=> Diphosphate + dTDP-glucose (R02328, EC 2.7.7.24). Catalysed by glucose-1-phosphate thymidylyltransferase: rfbA (LMOSLCC2372_1095).
2. dTDP-glucose => dTDP-4-oxo-6-deoxy-D-glucose. dTDP-glucose <=> dTDP-4-oxo-6-deoxy-D-glucose + H2O (R06513, EC 4.2.1.46). Catalysed by dTDP-glucose 4,6-dehydratase: rfbB (LMOSLCC2372_1097).
3. dTDP-4-oxo-6-deoxy-D-glucose <=> dTDP-4-dehydro-beta-L-rhamnose (R06514, EC 5.1.3.13). Catalysed by dTDP-4-dehydrorhamnose 3,5-epimerase: rfbC (LMOSLCC2372_1096).
4. dTDP-4-dehydro-beta-L-rhamnose => dTDP-L-rhamnose. dTDP-L-rhamnose + NADP+ <=> dTDP-4-dehydro-beta-L-rhamnose + NADPH + H+ (R02777, EC 1.1.1.133). Catalysed by dTDP-4-dehydrorhamnose reductase: rfbD (LMOSLCC2372_1098).

This pathway is Polyketide sugar unit biosynthesis - Listeria monocytogenes SLCC2372 (serotype 1/2c).
KEGG pathway lmx00523
Class: Metabolism > Metabolism of terpenoids and polyketides

## Modules complete in this genome
  dTDP-L-Rha biosynthesis, Glc-1P => dTDP-L-Rha (M00793)
